A KEGG organism pathway
Organism: Acinetobacter sp. AS23 (Prokaryotes > Bacteria > other Gammaproteobacteria > Acinetobacter)
Projected from a reference pathway through KEGG orthologs, so not all of it need apply to this organism.
Only part of this genome's gene assignments is listed here.

## Reactions
3-Deoxy-D-manno-octulosonate => CMP-3-deoxy-D-manno-octulosonate. CTP + 3-Deoxy-D-manno-octulosonate <=> Diphosphate + CMP-3-deoxy-D-manno-octulosonate (R03351, EC 2.7.7.38). Catalysed by 3-deoxy-manno-octulosonate cytidylyltransferase (CMP-KDO synthetase): kdsB (K6I41_10320).
D-Glucose 1-phosphate <=> UDP-glucose. UTP + D-Glucose 1-phosphate <=> Diphosphate + UDP-glucose (R00289, EC 2.7.7.9). Catalysed by UTP--glucose-1-phosphate uridylyltransferase: galU (K6I41_18610).
N-Acetyl-alpha-D-glucosamine 1-phosphate => UDP-N-acetyl-alpha-D-glucosamine. UTP + N-Acetyl-alpha-D-glucosamine 1-phosphate <=> Diphosphate + UDP-N-acetyl-alpha-D-glucosamine (R00416, EC 2.7.7.23). Catalysed by bifunctional UDP-N-acetylglucosamine pyrophosphorylase / glucosamine-1-phosphate N-acetyltransferase: glmU (K6I41_00435).

This pathway is O-Antigen nucleotide sugar biosynthesis - Acinetobacter sp. AS23.
KEGG pathway aasz00541
Class: Metabolism > Glycan biosynthesis and metabolism

## Modules complete in this genome
CMP-KDO biosynthesis, ribulose-5P => CMP-KDO (M00063)
